ectocyc_23_juillet_correct_with_REVERSE (sthiele/pyasp), a genome-scale metabolic model of an organism or community that the file does not name: subsystems with one or two reactions (part 3 of 3)
The model file names no subsystems; reactions are grouped by the subsystem or pathway that their identifiers have in BiGG, VMH, KEGG or MetaCyc, so a group may be only a fragment of its pathway.

heterolactic fermentation
- beta-D-fructofuranose: C6H12O6 + ATP: C10H12N5O13P3 → H+: H + D-fructose-6-phosphate: C6H11O9P + ADP: C10H12N5O10P2 in the CCO-CYTOSOL. ATP:D-fructose 6-phosphotransferase, no gene assigned.

L-threonine biosynthesis
- L-homoserine: C4H9NO3 + ATP: C10H12N5O13P3 → H+: H + O-phospho-L-homoserine: C4H8NO6P + ADP: C10H12N5O10P2 in the CCO-CYTOSOL. ATP:L-homoserine O-phosphotransferase, no gene assigned.
- O-phospho-L-homoserine: C4H8NO6P + H2O: H2O → phosphate: HO4P + L-threonine: C4H9NO3 in the CCO-CYTOSOL. O-Phospho-L-homoserine phospho-lyase (adding water), no gene assigned.

superpathway of coenzyme A biosynthesis III (mammals)
- (R)-pantothenate: C9H16NO5 + ATP: C10H12N5O13P3 ⇌ H+: H + D-4+-phosphopantothenate: C9H15NO8P + ADP: C10H12N5O10P2 in the CCO-CYTOSOL. ATP:pantothenate 4'-phosphotransferase, no gene assigned.

sulfate activation for sulfonation
- adenosine 5+-phosphosulfate: C10H12N5O10PS + ATP: C10H12N5O13P3 → H+: H + phosphoadenosine-5+-phosphosulfate: C10H11N5O13P2S + ADP: C10H12N5O10P2 in the CCO-CYTOSOL. ATP:adenylylsulfate 3'-phosphotransferase, no gene assigned.

1D-myo-inositol hexakisphosphate biosynthesis III (Spirodela polyrrhiza)
- D-myo-inositol (1,3,4,5,6)-pentakisphosphate: C6H7O21P5 + ATP: C10H12N5O13P3 → H+: H + 1D-myo-inositol 1,2,3,4,5,6-hexakisphosphate: C6H6O24P6 + ADP: C10H12N5O10P2 in the CCO-CYTOSOL. ATP:1D-myo-inositol 1,3,4,5,6-pentakisphosphate 2-phosphotransferase, no gene assigned.

pseudouridine degradation
- pseudouridine: C9H12N2O6 + ATP: C10H12N5O13P3 → H+: H + pseudouridine 5+-phosphate: C9H11N2O9P + ADP: C10H12N5O10P2 in the CCO-CYTOSOL. ATP:pseudouridine 5'-phosphotransferase, no gene assigned.
- H2O: H2O + pseudouridine 5+-phosphate: C9H11N2O9P → D-ribose-5-phosphate: C5H9O8P + uracil: C4H4N2O2 in the CCO-CYTOSOL. Uracil hydro-lyase (adding D-ribose 5-phosphate), no gene assigned.

glycerol degradation I
- glycerol: C3H8O3 + ATP: C10H12N5O13P3 → H+: H + sn-glycerol-3-phosphate: C3H7O6P + ADP: C10H12N5O10P2 in the CCO-CYTOSOL. ATP:glycerol 3-phosphotransferase, no gene assigned.

polyphosphate metabolism
- ATP: C10H12N5O13P3 + long chain polyphosphate: H7O16P5 ⇌ ADP: C10H12N5O10P2 + long chain polyphosphate: H7O16P5 in the CCO-CYTOSOL. ATP:polyphosphate phosphotransferase, no gene assigned.

superpathway of pyrimidine ribonucleosides salvage
- CTP: C9H12N3O14P3 + ADP: C10H12N5O10P2 → CDP: C9H12N3O11P2 + ATP: C10H12N5O13P3 in the CCO-CYTOSOL. ATP:nucleoside-diphosphate phosphatransferase, no gene assigned.

ppGpp biosynthesis
- GTP: C10H12N5O14P3 + ATP: C10H12N5O13P3 ⇌ pppGpp: C10H12N5O20P5 + AMP: C10H12N5O7P in the CCO-CYTOSOL. ATP:GTP 3'-pyrophosphotransferase, no gene assigned.
- ppGpp: C10H12N5O17P4 + H2O: H2O ⇌ H+: H + diphosphate: HO7P2 + GDP: C10H12N5O11P2 in the CCO-CYTOSOL. Guanosine-3',5'-bis(diphosphate) 3'-pyrophosphohydrolase, no gene assigned.

thiamine salvage III
- thiamin: C12H17N4OS + ATP: C10H12N5O13P3 → H+: H + thiamin diphosphate: C12H16N4O7P2S + AMP: C10H12N5O7P in the CCO-CYTOSOL. ATP:thiamin pyrophosphotransferase, no gene assigned.

mRNA capping I
- a (5+)ppPur-mRNA: + GTP: C10H12N5O14P3 + H+: H ⇌ a G(5+)ppPur-mRNA: + diphosphate: HO7P2 in the CCO-CYTOSOL. GTP:mRNA guanylyltransferase, no gene assigned.

dissimilatory sulfate reduction I (to hydrogen sufide))
- H+: H + sulfate: O4S + ATP: C10H12N5O13P3 → adenosine 5+-phosphosulfate: C10H12N5O10PS + diphosphate: HO7P2 in the CCO-CYTOSOL. ATP:sulfate adenylyltransferase, no gene assigned.

phosphinothricin tripeptide biosynthesis
- carboxyphosphonoenolpyruvate: C4H2O7P ⇌ carboxyphosphinopyruvate: C4H2O7P in the CCO-CYTOSOL. 1-carboxyvinyl carboxyphosphonate phosphorylmutase, no gene assigned.

peptidoglycan biosynthesis I (meso-diaminopimelate containing)
- UDP-N-acetylmuramoyl-L-alanyl-D-glutamyl-meso-2,6-diaminopimelyl-D-alanyl-D-alanine: C41H61N9O28P2 + ditrans,octacis-undecaprenyl phosphate: C55H89O4P → N-acetylmuramoyl-L-alanyl-D-glutamyl-meso-2,6-diaminopimelyl-D-alanyl-D-alanine-diphosphoundecaprenol: C87H139N7O23P2 + uridine-5+-phosphate: C9H11N2O9P in the CCO-CYTOSOL. UDPMurAc(oyl-L-Ala-D-gamma-Glu-L-Lys-D-Ala-D-Ala):undecaprenyl-, no gene assigned.

peptidoglycan biosynthesis II (staphylococci)
- UDP-N-acetylmuramoyl-L-alanyl-gamma-D-glutamyl-L-lysyl-D-alanyl-D-alanine: C40H62N9O26P2 + ditrans,octacis-undecaprenyl phosphate: C55H89O4P ⇌ N-acetylmuramoyl-L-alanyl-gamma-D-glutamyl-L-lysyl- D-alanyl-D-alanine-diphosphoundecaprenol: C86H140N7O21P2 + uridine-5+-phosphate: C9H11N2O9P in the CCO-CYTOSOL. MraY transferase, no gene assigned.

peptidoglycan biosynthesis V (beta-lactam resistance)
- UDP-N-acetylmuramoyl-L-alanyl-gamma-D-glutamyl-L-lysyl-D-alanine: C37H57N8O25P2 + ditrans,octacis-undecaprenyl phosphate: C55H89O4P ⇌ N-acetylmuramoyl-L-alanyl-gamma-D-glutamyl-L-lysyl- D-alanyl-diphosphoundecaprenol: C83H135N6O20P2 + uridine-5+-phosphate: C9H11N2O9P in the CCO-CYTOSOL. RXN-11347, no gene assigned.

acyl carrier protein metabolism
- an apo-[acp]: + coenzyme A: C21H32N7O16P3S → adenosine 3+,5+-bisphosphate: C10H11N5O10P2 + a holo-[acp]: in the CCO-CYTOSOL. CoA:apo-[acyl-carrier-protein] pantetheinephosphotransferase, no gene assigned.

C4 photosynthetic carbon assimilation cycle, NADP-ME type
- H+: H + phosphoenolpyruvate: C3H2O6P + AMP: C10H12N5O7P + diphosphate: HO7P2 → pyruvate: C3H3O3 + phosphate: HO4P + ATP: C10H12N5O13P3 in the CCO-CYTOSOL. ATP:pyruvate,orthophosphate phosphotransferase, no gene assigned.

lipoate biosynthesis and incorporation III (Bacillus)
- an octanoylated protein lipoyl-domain: + 2 S-adenosyl-L-methionine: C15H23N6O5S + 2 S2-: S → a lipoylated protein lipoyl-domain: + 2 5+-deoxyadenosine: C10H13N5O3 + 2 L-methionine: C5H11NO2S in the CCO-CYTOSOL. LS, no gene assigned.

thiosulfate disproportionation IV (rhodanese)
- thiosulfate: HO3S2 + hydrogen cyanide: CHN → 2 H+: H + sulfite: O3S + thiocyanate: CNS in the CCO-CYTOSOL. thiosulfate:cyanide sulfurtranserase, no gene assigned.

thiazole component of thiamine diphosphate biosynthesis I
- a [ThiI sulfur-carrier protein]-L-cysteine: + L-cysteine: C3H7NO2S ⇌ a [ThiI sulfur-carrier protein]-S-sulfanylcysteine: + L-alanine: C3H7NO2 in the CCO-CYTOSOL. RXN-9787, no gene assigned.

molybdenum cofactor biosynthesis
- an L-cysteine desulfurase: + L-cysteine: C3H7NO2S → an [L-cysteine desulfurase]-S-sulfanyl-L-cysteine: + L-alanine: C3H7NO2 in the CCO-CYTOSOL. IscS, no gene assigned.

heparan sulfate biosynthesis (late stages)
- [heparan sulfate]-alpha-D-glucosamine: + phosphoadenosine-5+-phosphosulfate: C10H11N5O13P2S ⇌ [heparan sulfate]-alpha-D-N-sulfoglucosamine: + adenosine 3+,5+-bisphosphate: C10H11N5O10P2 in the CCO-CYTOSOL. 3'-phosphoadenylyl-sulfate:N-desulfoheparin N-sulfotransferase, no gene assigned.

dermatan sulfate biosynthesis (late stages)
- [dermatan]-N-acetyl-D-galactosamine: + phosphoadenosine-5+-phosphosulfate: C10H11N5O13P2S ⇌ adenosine 3+,5+-bisphosphate: C10H11N5O10P2 + [dermatan]-4-O-sulfo-N-acetyl-D-galactosamine: + H+: H in the CCO-CYTOSOL. 3'-phospho-5'-adenylyl sulfate:[dermatan]-N-acetyl-D-galactosamine 4-sulfotransferase, no gene assigned.

dopamine degradation
- dopamine: C8H12NO2 + phosphoadenosine-5+-phosphosulfate: C10H11N5O13P2S ⇌ adenosine 3+,5+-bisphosphate: C10H11N5O10P2 + H+: H + dopamine 3-O-sulfate: C8H11NO5S in the CCO-CYTOSOL. RXN6666-9, no gene assigned.

thyroid hormone metabolism II (via conjugation and/or degradation)
- 3,5,3+-triiodo-L-thyronine: C15H12NO4I3 + phosphoadenosine-5+-phosphosulfate: C10H11N5O13P2S ⇌ adenosine 3+,5+-bisphosphate: C10H11N5O10P2 + H+: H + triiodothyronine sulfate: C15H11NO7SI3 in the CCO-CYTOSOL. RXN-10615, no gene assigned.
- L-thyroxine: C15H11NO4I4 + phosphoadenosine-5+-phosphosulfate: C10H11N5O13P2S ⇌ adenosine 3+,5+-bisphosphate: C10H11N5O10P2 + H+: H + thyroxine sulfate: C15H10NO7SI4 in the CCO-CYTOSOL. RXN-10614, no gene assigned.

3-chlorocatechol degradation I (ortho)
- trans-dienelactone: C6H3O4 + H2O: H2O ⇌ H+: H + 2-maleylacetate: C6H4O5 in the CCO-CYTOSOL. 4-carboxymethylenebut-2-en-4-olide lactonohydrolase, no gene assigned.

4-chlorocatechol degradation
- cis-dienelactone: C6H3O4 + H2O: H2O ⇌ H+: H + 2-maleylacetate: C6H4O5 in the CCO-CYTOSOL. 4-Carboxymethylenebut-2-en-4-olide lactonohydrolase, no gene assigned.

methyl indole-3-acetate interconversion
- methyl indole-3-acetate: C11H11NO2 + H2O: H2O ⇌ H+: H + indole-3-acetate: C10H8NO2 + methanol: CH4O in the CCO-CYTOSOL. RXN-10711, no gene assigned.

salicortin biosynthesis
- H+: H + 6-hydroxy-2-cyclohexen-one-carboxylate: C7H7O4 + benzyl alcohol: C7H8O ⇌ benzyl-6-hydroxy-2-cyclohexene-on-oyl: C14H14O4 + H2O: H2O in the CCO-CYTOSOL. RXN-12253, no gene assigned.

methylsalicylate degradation
- methylsalicylate: C8H8O3 + H2O: H2O ⇌ H+: H + salicylate: C7H5O3 + methanol: CH4O in the CCO-CYTOSOL. RXNQT-4366, no gene assigned.

acyl-CoA hydrolysis
- a 2,3,4-saturated fatty acyl CoA: + H2O: H2O → a 2,3,4-saturated fatty acid: + coenzyme A: C21H32N7O16P3S + H+: H in the CCO-CYTOSOL. THIOESTER-RXN, no gene assigned.

oleate beta-oxidation (thioesterase-dependent, yeast)
- 3,5-tetradecadienoyl-CoA: C35H54N7O17P3S + H2O: H2O ⇌ H+: H + 3,5-tetradecadienoate: C14H23O2 + coenzyme A: C21H32N7O16P3S in the CCO-CYTOSOL. RXN0-5390, no gene assigned.

tRNA processing
- a tRNA precursor with a 5+ extension: ⇌ an uncharged tRNA: + a single-stranded RNA: in the CCO-CYTOSOL. RXN0-6480, no gene assigned.

superpathway of D-myo-inositol (1,4,5)-trisphosphate metabolism
- 1D-myo-inositol (4)-monophosphate: C6H11O9P + H2O: H2O → myo-inositol: C6H12O6 + phosphate: HO4P in the CCO-CYTOSOL. myo-Inositol 4-phosphate phosphahydrolase, no gene assigned.
- D-myo-inositol (1,3,4,5)-tetrakisphosphate: C6H8O18P4 + H2O: H2O → D-myo-inositol (1,3,4)-trisphosphate: C6H9O15P3 + phosphate: HO4P in the CCO-CYTOSOL. D-myo-Inositol 1,3,4,5-tetrakisphosphate 5-phosphohydrolase, no gene assigned.

Inositol phosphate metabolism
- a myo-inositol monophosphate: + H2O: H2O ⇌ myo-inositol: C6H12O6 + phosphate: HO4P in the CCO-CYTOSOL. myo-Inositol 1-phosphate phosphahydrolase, no gene assigned.

myo-inositol biosynthesis
- D-glucose-6-phosphate: C6H11O9P ⇌ 1D-myo-inositol (3)-monophosphate: C6H11O9P in the CCO-CYTOSOL. 1D-myo-inositol-3-phosphate lyase (isomerizing), no gene assigned.
- 1D-myo-inositol (3)-monophosphate: C6H11O9P + H2O: H2O ⇌ myo-inositol: C6H12O6 + phosphate: HO4P in the CCO-CYTOSOL. 1D-myo-Inositol 3-phosphate phosphahydrolase, no gene assigned.

phosphate acquisition
- a phosphate monoester: + H2O: H2O ⇌ an alcohol: + phosphate: HO4P in the CCO-CYTOSOL. ACID-PHOSPHATASE-RXN, no gene assigned.
- H2O: H2O + a phosphate monoester: → phosphate: HO4P + an alcohol: in the CCO-CYTOSOL. ACID-PHOSPHATASE-RXN, no gene assigned.

thiamine diphosphate biosynthesis III (Staphylococcus)
- thiamin phosphate: C12H16N4O4PS + H2O: H2O → thiamin: C12H17N4OS + phosphate: HO4P in the CCO-CYTOSOL. thiamin phosphatase, extracellular, no gene assigned.

superpathway of L-serine and glycine biosynthesis I
- 3-phospho-L-serine: C3H6NO6P + H2O: H2O → L-serine: C3H7NO3 + phosphate: HO4P in the CCO-CYTOSOL. L-O-Phosphoserine phosphohydrolase, no gene assigned.

pyridine nucleotide cycling (plants)
- nicotinamide mononucleotide: C11H14N2O8P + H2O: H2O ⇌ nicotinamide riboside: C11H15N2O5 + phosphate: HO4P in the CCO-CYTOSOL. Nicotinamide ribonucleotide phosphohydrolase, no gene assigned.

3-phosphoinositide biosynthesis
- 1-phosphatidyl-1D-myo-inositol 3,5-bisphosphate: + H2O: H2O → a 1-phosphatidyl-1D-myo-inositol 3-phosphate: + phosphate: HO4P in the CCO-CYTOSOL. RXN-10938, no gene assigned.

D-myo-inositol (3,4,5,6)-tetrakisphosphate biosynthesis
- D-myo-inositol (1,3,4,5,6)-pentakisphosphate: C6H7O21P5 + H2O: H2O → D-myo-inositol (3,4,5,6)-tetrakisphosphate: C6H8O18P4 + phosphate: HO4P in the CCO-CYTOSOL. myo-inositol (1,3,4,5,6)-pentakisphosphate 1-phosphatase, no gene assigned.

glucose and glucose-1-phosphate degradation
- H2O: H2O + alpha-D-glucose 1-phosphate: C6H11O9P → phosphate: HO4P + D-glucose: C6H12O6 in the CCO-CYTOSOL. D-Glucose-1-phosphate phosphohydrolase, no gene assigned.

glycerophosphodiester degradation
- H2O: H2O + a glycerophosphodiester: ⇌ an alcohol: + sn-glycerol-3-phosphate: C3H7O6P + H+: H in the CCO-CYTOSOL. GLYCPDIESTER-RXN, no gene assigned.

sulfoquinovosyl diacylglycerol biosynthesis
- UDP-alpha-D-glucose: C15H22N2O17P2 + H+: H + sulfite: O3S ⇌ UDP-alpha-D-sulfoquinovopyranose: C15H21N2O19P2S + H2O: H2O in the CCO-CYTOSOL. UDP-6-sulfo-6-deoxyglucose sulfohydrolase, no gene assigned.

lotaustralin degradation
- lotaustralin: C11H19NO6 + H2O: H2O ⇌ (2R)-2-hydroxy-2-methylbutanenitrile: C5H9NO + beta-D-glucose: C6H12O6 in the CCO-CYTOSOL. RXN-9674, no gene assigned.

cellulose degradation II (fungi)
- cellobiose: C12H22O11 + H2O: H2O ⇌ 2 beta-D-glucose: C6H12O6 in the CCO-CYTOSOL. cellobiose beta-glucosidase, no gene assigned.

linamarin degradation
- linamarin: C10H17NO6 + H2O: H2O ⇌ acetone cyanohydrin: C4H7NO + beta-D-glucose: C6H12O6 in the CCO-CYTOSOL. RXN-5341, no gene assigned.

chitin biosynthesis
- trehalose: C12H22O11 + H2O: H2O → 2 beta-D-glucose: C6H12O6 in the CCO-CYTOSOL. alpha,alpha-trehalase, no gene assigned.

glycogen degradation I
- maltotriose: C18H32O16 + H2O: H2O ⇌ beta-maltose: C12H22O11 + alpha-D-glucose: C6H12O6 in the CCO-CYTOSOL. Maltodextrin glucosidase (maltotriose), no gene assigned.

Starch and sucrose metabolism
- alpha-maltose: C12H22O11 + H2O: H2O ⇌ 2 alpha-D-glucose: C6H12O6 in the CCO-CYTOSOL. RXN-2141, no gene assigned.

lactose degradation III
- H2O: H2O + lactose: C12H22O11 → beta-D-galactose: C6H12O6 + beta-D-glucose: C6H12O6 in the CCO-CYTOSOL. Lactase, no gene assigned.

lactose degradation II
- 3+-ketolactose: C12H20O11 + H2O: H2O ⇌ 3-keto-beta-D-galactose: C6H10O6 + beta-D-glucose: C6H12O6 in the CCO-CYTOSOL. 3-Ketolactose galactohydrolase, no gene assigned.

stachyose degradation
- stachyose: C24H42O21 + H2O: H2O ⇌ raffinose: C18H32O16 + alpha-D-galactose: C6H12O6 in the CCO-CYTOSOL. R03634, no gene assigned.

melibiose degradation
- H2O: H2O + melibiose: C12H22O11 → alpha-D-galactose: C6H12O6 + beta-D-glucose: C6H12O6 in the CCO-CYTOSOL. alpha-D-Glucoside glucohydrolase, no gene assigned.

S-adenosyl-L-methionine cycle I
- S-adenosyl-L-homocysteine: C14H20N6O5S + H2O: H2O → S-ribosyl-L-homocysteine: C9H17NO6S + adenine: C5H5N5 in the CCO-CYTOSOL. S-Adenosyl-L-homocysteine homocysteinylribohydrolase, no gene assigned.
- S-ribosyl-L-homocysteine: C9H17NO6S → L-homocysteine: C4H9NO2S + 4,5-dihydroxy-2,3-pentanedione: C5H8O4 in the CCO-CYTOSOL. S-(5-deoxy-D-ribos-5-yl)-L-homocysteine homocysteine-lyase, no gene assigned.

5-oxo-L-proline metabolism
- a 5-oxoprolyl-peptide: + H2O: H2O ⇌ a peptide: + 5-oxoproline: C5H6NO3 in the CCO-CYTOSOL. 5-oxoprolyl-peptidase, no gene assigned.

lipoprotein posttranslational modification
- cleaved lipoprotein signal peptide: ⇌ a peptide: in the CCO-CYTOSOL. RXN0-3201, no gene assigned.

L-arginine degradation IV (arginine decarboxylase/agmatine deiminase pathway)
- H2O: H2O + agmatine: C5H16N4 ⇌ H+: H + ammonia: H3N + N-carbamoylputrescine: C5H14N3O in the CCO-CYTOSOL. Agmatine iminohydrolase, no gene assigned.
- H+: H + N-carbamoylputrescine: C5H14N3O + H2O: H2O ⇌ putrescine: C4H14N2 + CO2: CO2 + ammonia: H3N in the CCO-CYTOSOL. N-Carbamoylputrescine amidohydrolase, no gene assigned.

L-asparagine degradation I
- L-asparagine: C4H8N2O3 + H2O: H2O → L-aspartate: C4H6NO4 + ammonia: H3N + H+: H in the CCO-CYTOSOL. L-Asparagine amidohydrolase, no gene assigned.

urea degradation II
- urea: CH4N2O + H2O: H2O → 2 ammonia: H3N + CO2: CO2 in the CCO-CYTOSOL. Urea amidohydrolase, no gene assigned.

L-proline biosynthesis II (from arginine)
- H+: H + L-citrulline: C6H13N3O3 + H2O: H2O → L-ornithine: C5H13N2O2 + CO2: CO2 + ammonia: H3N in the CCO-CYTOSOL. L-Citrulline N5-carbamoyldihydrolase, no gene assigned.

sphingolipid biosynthesis (mammals)
- a sphingomyelin: + H2O: H2O → a fatty acid: + sphingosylphosphorylcholine: C23H50N2O5P in the CCO-CYTOSOL. GcSM deacylase, no gene assigned.

L-citrulline biosynthesis
- L-glutamine: C5H10N2O3 + H2O: H2O → H+: H + L-glutamate: C5H8NO4 + ammonia: H3N in the CCO-CYTOSOL. L-Glutamine amidohydrolase, no gene assigned.

creatinine degradation I
- H2O: H2O + creatinine: C4H7N3O ⇌ creatine: C4H9N3O2 in the CCO-CYTOSOL. Creatinine amidohydrolase, no gene assigned.

canavanine degradation
- L-canavanine: C5H13N4O3 + H2O: H2O ⇌ H+: H + L-canaline: C4H10N2O3 + urea: CH4N2O in the CCO-CYTOSOL. RXN-34, no gene assigned.

L-arginine degradation VII (arginase 3 pathway)
- H2O: H2O + L-arginine: C6H15N4O2 → urea: CH4N2O + L-ornithine: C5H13N2O2 in the CCO-CYTOSOL. L-Arginine amidinohydrolase, no gene assigned.
- L-ornithine: C5H13N2O2 → L-proline: C5H9NO2 + ammonium: H4N in the CCO-CYTOSOL. L-Ornithine ammonia-lyase(cyclizing), no gene assigned.

superpathway of L-arginine, putrescine, and 4-aminobutanoate degradation
- H2O: H2O + agmatine: C5H16N4 ⇌ urea: CH4N2O + putrescine: C4H14N2 in the CCO-CYTOSOL. Agmatine amidinohydrolase, no gene assigned.

flavin biosynthesis III (fungi)
- 3 H2O: H2O + GTP: C10H12N5O14P3 ⇌ 2 H+: H + diphosphate: HO7P2 + 2,5-diamino-6-(5-phospho-D-ribosylamino)pyrimidin-4(3H)-one: C9H14N5O8P + formate: CHO2 in the CCO-CYTOSOL. GTP 7,8-8,9-dihydrolase (pyrophosphate-forming), no gene assigned.

thiamine salvage IV (yeast)
- H2O: H2O + thiamin: C12H17N4OS ⇌ H+: H + 4-methyl-5-(beta-hydroxyethyl)thiazole: C6H9NOS + hydroxymethylpyrimidine: C6H9N3O in the CCO-CYTOSOL. Thiamin hydrolase, no gene assigned.

base-degraded thiamine salvage
- aminomethylpyrimidine: C6H11N4 + H2O: H2O ⇌ H+: H + hydroxymethylpyrimidine: C6H9N3O + ammonia: H3N in the CCO-CYTOSOL. 4-amino-5-aminomethyl-2-methylpyrimidine aminohydrolase, no gene assigned.

L-lysine biosynthesis III
- H+: H + (S)-2,3,4,5-tetrahydrodipicolinate: C7H7NO4 + H2O: H2O → L-alpha-amino-epsilon-keto-pimelate: C7H10NO5 in the CCO-CYTOSOL. rxn03012, no gene assigned.

UTP and CTP dephosphorylation II
- 2 H2O: H2O + CTP: C9H12N3O14P3 → 2 H+: H + 2 phosphate: HO4P + CMP: C9H12N3O8P in the CCO-CYTOSOL. ATP diphosphohydrolase (phosphate-forming), no gene assigned.
- 2 H2O: H2O + UTP: C9H11N2O15P3 → 2 H+: H + 2 phosphate: HO4P + uridine-5+-phosphate: C9H11N2O9P in the CCO-CYTOSOL. UTP diphosphohydrolase, no gene assigned.

(aminomethyl)phosphonate degradation
- H2O: H2O + diphosphate: HO7P2 → H+: H + 2 phosphate: HO4P in the CCO-CYTOSOL. Pyrophosphate phosphohydrolase, no gene assigned.

ATP biosynthesis
- 3 H+: H [CCO-IN] + H2O: H2O [CCO-IN] + ATP: C10H12N5O13P3 [CCO-IN] ⇌ 4 H+: H [CCO-OUT] + phosphate: HO4P [CCO-IN] + ADP: C10H12N5O10P2 [CCO-IN]. ATP synthase (four protons for one ATP), no gene assigned.

1,2-dichloroethane degradation
- 1,2-dichloroethane: C2H4Cl2 + H2O: H2O ⇌ 2-chloroethanol: C2H5OCl + chloride: Cl + H+: H in the CCO-CYTOSOL. 1,2-Dichloroethane halidohydrolase, no gene assigned.

superpathway of L-arginine and L-ornithine degradation
- H+: H + L-ornithine: C5H13N2O2 → CO2: CO2 + putrescine: C4H14N2 in the CCO-CYTOSOL. L-Ornithine carboxy-lyase, no gene assigned.

pyruvate fermentation to ethanol II
- H+: H + pyruvate: C3H3O3 → acetaldehyde: C2H4O + CO2: CO2 in the CCO-CYTOSOL. Pyruvate carboxy-lyase, no gene assigned.

inosine-5'-phosphate biosynthesis II
- 5-amino-1-(5-phospho-D-ribosyl)imidazole: C8H13N3O7P + CO2: CO2 → 2 H+: H + 5-amino-1-(5-phospho-D-ribosyl)imidazole-4-carboxylate: C9H11N3O9P in the CCO-CYTOSOL. 1-(5-Phospho-D-ribosyl)-5-amino-4-imidazolecarboxylate carboxy-lyase, no gene assigned.

beta-Alanine metabolism
- H+: H + malonyl-CoA: C24H33N7O19P3S ⇌ CO2: CO2 + acetyl-CoA: C23H34N7O17P3S in the CCO-CYTOSOL. Malonyl-CoA carboxy-lyase, no gene assigned.

L-tryptophan degradation VI (via tryptamine)
- H+: H + L-tryptophan: C11H12N2O2 → CO2: CO2 + tryptamine: C10H13N2 in the CCO-CYTOSOL. L-Tryptophan decarboxy-lyase, no gene assigned.

(S)-reticuline biosynthesis I
- H+: H + L-tyrosine: C9H11NO3 ⇌ CO2: CO2 + tyramine: C8H12NO in the CCO-CYTOSOL. L-Tyrosine carboxy-lyase, no gene assigned.

sphingolipid recycling and degradation (yeast)
- sphinganine 1-phosphate: C18H39NO5P ⇌ palmitaldehyde: C16H32O + phosphoryl-ethanolamine: C2H7NO4P in the CCO-CYTOSOL. Sphinganine-1-phosphate pamlmitaldehyde-lyase, no gene assigned.

glycine biosynthesis IV
- L-threonine: C4H9NO3 → acetaldehyde: C2H4O + glycine: C2H5NO2 in the CCO-CYTOSOL. L-Threonine acetaldehyde-lyase, no gene assigned.

Entner-Doudoroff shunt
- 6-phospho-D-gluconate: C6H10O10P → 2-dehydro-3-deoxy-D-gluconate-6-phosphate: C6H8O9P + H2O: H2O in the CCO-CYTOSOL. 6-Phospho-D-gluconate hydro-lyase, no gene assigned.
- 2-dehydro-3-deoxy-D-gluconate-6-phosphate: C6H8O9P → D-glyceraldehyde-3-phosphate: C3H5O6P + pyruvate: C3H3O3 in the CCO-CYTOSOL. 2-dehydro-3-deoxy-D-gluconate-6-phosphate, no gene assigned.

sucrose degradation V (sucrose alpha-glucosidase)
- fructose-1-phosphate: C6H11O9P ⇌ dihydroxyacetone phosphate: C3H5O6P + D-glyceraldehyde: C3H6O3 in the CCO-CYTOSOL. D-Fructose 1-phosphate D-glyceraldehyde-3-phosphate-lyase, no gene assigned.

TCA cycle IV (2-oxoglutarate decarboxylase)
- D-threo-isocitrate: C6H5O7 → glyoxylate: C2HO3 + succinate: C4H4O4 in the CCO-CYTOSOL. ICL, no gene assigned.

L-cysteine biosynthesis III (from L-homocysteine)
- L-homocysteine: C4H9NO2S + L-serine: C3H7NO3 ⇌ H2O: H2O + L-cystathionine: C7H14N2O4S in the CCO-CYTOSOL. CYSTATHIONINE-BETA-SYNTHASE-RXN, no gene assigned.

Nitrogen metabolism
- carbonic acid: CH2O3 ⇌ H2O: H2O + CO2: CO2 in the CCO-CYTOSOL. Carbonic acid hydro-lyase, no gene assigned.

cyanate degradation
- CO2: CO2 + H2O: H2O → bicarbonate: CHO3 + H+: H in the CCO-CYTOSOL. Carbonic acid hydro-lyase, no gene assigned.

Phenylalanine metabolism
- 3-hydroxyadipyl-CoA: C27H39N7O20P3S ⇌ 2,3-dehydroadipyl-CoA: C27H37N7O19P3S + H2O: H2O in the CCO-CYTOSOL. (3S)-3-hydroxyacyl-CoA hydro-lyase, no gene assigned.

L-phenylalanine degradation I (aerobic)
- 4alpha-hydroxy-tetrahydrobiopterin: C9H15N5O4 ⇌ dihydrobiopterin: C9H13N5O3 + H2O: H2O in the CCO-CYTOSOL. (6R)-6-(L-erythro-1,2-dihydroxypropyl)-5,6,7,8-tetrahydro-4a-hydroxypterin hydro-lyase [(6R)-6-(L-erythro-1,2-dihydroxypropyl)-7,8-dihydro-6H-pterin-forming], no gene assigned.

L-lysine biosynthesis IV
- homoisocitrate: C7H7O7 ⇌ cis-homoaconitate: C7H5O6 + H2O: H2O in the CCO-CYTOSOL. Homoisocitrate hydro-lyase, no gene assigned.

L-threonine degradation V
- L-threonine: C4H9NO3 → H+: H + 2-oxobutanoate: C4H5O3 + ammonia: H3N in the CCO-CYTOSOL. L-threonine ammonia-lyase, no gene assigned.

hydrogen sulfide biosynthesis II (mammalian)
- L-cysteine: C3H7NO2S + H2O: H2O → ammonia: H3N + pyruvate: C3H3O3 + hydrogen sulfide: H2S + H+: H in the CCO-CYTOSOL. L-Cysteine L-homocysteine-lyase (deaminating), no gene assigned.

superpathway of L-cysteine biosynthesis (fungi)
- L-cystathionine: C7H14N2O4S + H2O: H2O ⇌ H+: H + ammonia: H3N + pyruvate: C3H3O3 + L-homocysteine: C4H9NO2S in the CCO-CYTOSOL. Beta-cystathionase, no gene assigned.

cytochrome c biogenesis (system III type)
- a cytochrome c: ⇌ protoheme IX: C34H30N4O4Fe + an apocytochrome c: in the CCO-CYTOSOL. cytochrome c heme-lyase, no gene assigned.

siroheme biosynthesis
- sirohydrochlorin: C42H38N4O16 + Fe2+: Fe ⇌ 2 H+: H + siroheme: C42H36N4O16Fe in the CCO-CYTOSOL. S-Adenosyl-L-methionine:uroporphyrin-III C-methyltransferase, no gene assigned.

D-galactose degradation I (Leloir pathway)
- beta-D-galactose: C6H12O6 ⇌ alpha-D-galactose: C6H12O6 in the CCO-CYTOSOL. D-galactose 1-epimerase, no gene assigned.

trehalose degradation VI (periplasmic)
- alpha-D-glucose: C6H12O6 ⇌ beta-D-glucose: C6H12O6 in the CCO-CYTOSOL. alpha-D-Glucose 1-epimerase, no gene assigned.

Flavonoid biosynthesis
- a chalcone: ⇌ a flavanone: in the CCO-CYTOSOL. flavanone lyase (decyclizing), no gene assigned.

flavonoid biosynthesis (in equisetum)
- naringenin chalcone: C15H12O5 ⇌ H+: H + (2S)-naringenin: C15H11O5 in the CCO-CYTOSOL. Naringenin chalcone isomerase, no gene assigned.

pinobanksin biosynthesis
- pinocembrin chalcone: C15H12O4 ⇌ H+: H + (2S)-pinocembrin: C15H11O4 in the CCO-CYTOSOL. flavanone lyase (decyclizing), no gene assigned.

isoflavonoid biosynthesis I
- isoliquiritigenin: C15H12O4 ⇌ liquiritigenin: C15H12O4 in the CCO-CYTOSOL. flavanone lyase (decyclizing), no gene assigned.

itaconate degradation
- itaconate: C5H4O4 + GTP: C10H12N5O14P3 + coenzyme A: C21H32N7O16P3S ⇌ itaconyl-CoA: C26H35N7O19P3S + GDP: C10H12N5O11P2 + phosphate: HO4P in the CCO-CYTOSOL. Itaconate:CoA ligase (IDP-forming), no gene assigned.

TCA cycle III (animals)
- succinate: C4H4O4 + GTP: C10H12N5O14P3 + coenzyme A: C21H32N7O16P3S ⇌ succinyl-CoA: C25H35N7O19P3S + GDP: C10H12N5O11P2 + phosphate: HO4P in the CCO-CYTOSOL. Succinate:CoA ligase (GDP-forming), no gene assigned.

superpathway of acetate utilization and formation
- coenzyme A: C21H32N7O16P3S + acetate: C2H3O2 + ATP: C10H12N5O13P3 → acetyl-CoA: C23H34N7O17P3S + diphosphate: HO7P2 + AMP: C10H12N5O7P in the CCO-CYTOSOL. Acetate:CoA ligase (AMP-forming), no gene assigned.

long-chain fatty acid activation
- a long-chain fatty acid: + coenzyme A: C21H32N7O16P3S + ATP: C10H12N5O13P3 → a long-chain acyl-CoA: + diphosphate: HO7P2 + AMP: C10H12N5O7P in the CCO-CYTOSOL. Palmitate:CoA ligase (AMP-forming), no gene assigned.

methyl ketone biosynthesis (engineered)
- a carboxylate: + coenzyme A: C21H32N7O16P3S + ATP: C10H12N5O13P3 ⇌ an acyl-CoA: + AMP: C10H12N5O7P + diphosphate: HO7P2 in the CCO-CYTOSOL. L-(+)-3-hydroxybutyryl CoA ligase, no gene assigned.

aspartate superpathway
- ammonia: H3N + ATP: C10H12N5O13P3 + nicotinate adenine dinucleotide: C21H24N6O15P2 → AMP: C10H12N5O7P + diphosphate: HO7P2 + NAD+: C21H26N7O14P2 in the CCO-CYTOSOL. Deamino-NAD+:ammonia ligase (AMP-forming), no gene assigned.

protein ubiquitination
- a [protein]-L-lysine: + a ubiquitin: + ATP: C10H12N5O13P3 ⇌ a protein-N-ubiquityl-lysine: + AMP: C10H12N5O7P + diphosphate: HO7P2 in the CCO-CYTOSOL. UBIQUITIN--PROTEIN-LIGASE-RXN, no gene assigned.

glutathione biosynthesis
- L-cysteine: C3H7NO2S + L-glutamate: C5H8NO4 + ATP: C10H12N5O13P3 → H+: H + L-gamma-glutamylcysteine: C8H13N2O5S + phosphate: HO4P + ADP: C10H12N5O10P2 in the CCO-CYTOSOL. L-Glutamate:L-cysteine gamma-ligase (ADP-forming), no gene assigned.
- glycine: C2H5NO2 + L-gamma-glutamylcysteine: C8H13N2O5S + ATP: C10H12N5O13P3 → H+: H + glutathione: C10H16N3O6S + phosphate: HO4P + ADP: C10H12N5O10P2 in the CCO-CYTOSOL. gamma-L-Glutamyl-L-cysteine:glycine ligase (ADP-forming), no gene assigned.

biotin-carboxyl carrier protein assembly
- a [biotin-carboxyl-carrier protein monomer]: + biotin: C10H15N2O3S + ATP: C10H12N5O13P3 ⇌ diphosphate: HO7P2 + AMP: C10H12N5O7P + a biotinylated [BCCP monomer]: in the CCO-CYTOSOL. Biotin holoenzyme synthetase, no gene assigned.
- 2 a biotinylated [BCCP monomer]: → a biotinylated [BCCP dimer]: in the CCO-CYTOSOL. RXN-7101, no gene assigned.

superpathway of L-asparagine biosynthesis
- L-glutamine: C5H10N2O3 + L-aspartate: C4H6NO4 + ATP: C10H12N5O13P3 + H2O: H2O → H+: H + L-glutamate: C5H8NO4 + L-asparagine: C4H8N2O3 + diphosphate: HO7P2 + AMP: C10H12N5O7P in the CCO-CYTOSOL. L-aspartate:L-glutamine amido-ligase (AMP-forming), no gene assigned.

incomplete reductive TCA cycle
- pyruvate: C3H3O3 + bicarbonate: CHO3 + ATP: C10H12N5O13P3 ⇌ H+: H + oxaloacetate: C4H2O5 + ADP: C10H12N5O10P2 + phosphate: HO4P in the CCO-CYTOSOL. Pyruvate:carbon-dioxide ligase (ADP-forming), no gene assigned.

jadomycin biosynthesis
- ATP: C10H12N5O13P3 + acetyl-CoA: C23H34N7O17P3S + bicarbonate: CHO3 ⇌ H+: H + malonyl-CoA: C24H33N7O19P3S + phosphate: HO4P + ADP: C10H12N5O10P2 in the CCO-CYTOSOL. Acetyl-CoA:carbon-dioxide ligase (ADP-forming), no gene assigned.

propanoyl CoA degradation I
- propanoyl-CoA: C24H36N7O17P3S + ATP: C10H12N5O13P3 + bicarbonate: CHO3 ⇌ H+: H + (S)-methylmalonyl-CoA: C25H35N7O19P3S + phosphate: HO4P + ADP: C10H12N5O10P2 in the CCO-CYTOSOL. Propanoyl-CoA:carbon-dioxide ligase (ADP-forming), no gene assigned.

C4 photosynthetic carbon assimilation cycle, PEPCK type
- phosphoenolpyruvate: C3H2O6P [CCO-IN] + phosphate: HO4P [CCO-OUT] → phosphate: HO4P [CCO-OUT] + phosphoenolpyruvate: C3H2O6P [CCO-OUT]. Transport of phopshoenolpyruvate, no gene assigned.